L-histidine biosynthesis in an organism or community that the file does not name
Subsystem of output_orthofinder_from_HS (PaulineGHG/aucomana), a genome-scale metabolic model of an organism or community that the file does not name. It holds 10 reactions and 8 genes.

1. ATP phosphoribosyltransferase (ATPPHOSPHORIBOSYLTRANS-RXN)
   1-(5-phospho-β-D-ribosyl)-ATP + diphosphate <-> ATP + 5-phospho-α-D-ribose 1-diphosphate  (cytosol)
   Genes: LF82_1003

2. histidinol-phosphate aminotransferase (HISTAMINOTRANS-RXN)
   L-histidinol phosphate + 2-oxoglutarate <-> 3-(imidazol-4-yl)-2-oxopropyl phosphate + L-glutamate  (cytosol)
   Genes: LF82_1000

3. histidinol-phosphatase/imidazoleglycerol- phosphate dehydratase (HISTIDPHOS-RXN)
   L-histidinol phosphate + H2O -> histidinol + phosphate  (cytosol)
   Genes: LF82_0999

4. histidinol dehydrogenase (HISTOLDEHYD-RXN)
   histidinol + NAD+ <-> H+ + histidinal + NADH  (cytosol)
   Genes: LF82_1001

5. histidinol dehydrogenase (HISTALDEHYD-RXN)
   histidinal + H2O + NAD+ -> 2 H+ + L-histidine + NADH  (cytosol)
   Genes: LF82_1001

6. phosphoribosyl-AMP cyclohydrolase/phosphoribosyl-ATP pyrophosphatase (HISTPRATPHYD-RXN)
   1-(5-phospho-β-D-ribosyl)-ATP + H2O -> 1-(5-phospho-β-D-ribosyl)-AMP + diphosphate + H+  (cytosol)
   Genes: LF82_1005

7. phosphoribosyl-AMP cyclohydrolase/phosphoribosyl-ATP pyrophosphatase (HISTCYCLOHYD-RXN)
   1-(5-phospho-β-D-ribosyl)-AMP + H2O -> 1-(5-phospho-β-D-ribosyl)-5-[(5-phosphoribosylamino)methylideneamino]imidazole-4-carboxamide  (cytosol)
   Genes: LF82_1005

8. phosphoribosylformimino-5-aminoimidazole carboxamide ribotide isomerase (PRIBFAICARPISOM-RXN)
   1-(5-phospho-β-D-ribosyl)-5-[(5-phosphoribosylamino)methylideneamino]imidazole-4-carboxamide -> phosphoribulosylformimino-AICAR-phosphate  (cytosol)
   Genes: LF82_0998

9. imidazole glycerol phosphate synthase, glutamine amidotransferase (GLUTAMIDOTRANS-RXN)
   phosphoribulosylformimino-AICAR-phosphate + L-glutamine -> H+ + L-glutamate + D-erythro-1-(imidazol-4-yl)-glycerol 3-phosphate + 5-amino-1-(5-phospho-D-ribosyl)imidazole-4-carboxamide  (cytosol)
   Genes: (LF82_1002) or (LF82_1004)

10. histidinol-phosphatase/imidazoleglycerol- phosphate dehydratase (IMIDPHOSDEHYD-RXN)
   D-erythro-1-(imidazol-4-yl)-glycerol 3-phosphate -> H2O + 3-(imidazol-4-yl)-2-oxopropyl phosphate  (cytosol)
   Genes: LF82_0999